Path2Models BMID000000140357: Reactions with no subsystem
Organism: Selenomonas ruminantium subsp. lactilytica (strain NBRC 103574 / TAM6421)
18 reactions and 30 genes.

1. succinate:acceptor oxidoreductase (MNXR56677_i), EC 1.3.99.1
   AH2 + fumarate(2-) ⇌ succinate(2-) + an oxidized electron acceptor  (intracellular)
   Genes: SELR_05130 or SELR_05140 or SELR_05150 or SELR_17680 or SELR_17690
   KEGG R00412

2. O3-acetyl-L-serine:thiosulfate 2-amino-2-carboxyethyltransferase (reducing, L-cysteine-forming) (MNXR15807_i), EC 2.5.1.47, 2.5.1.49, 4.2.99.8
   H(+) + thioredoxin + trioxidosulfanidosulfate(1-) + O-acetyl-L-serine zwitterion ⇌ thioredoxin disulfide + acetate + L-cysteine zwitterion + HSO(3)(-)  (intracellular)
   Genes: SELR_08730 or SELR_27830 or SELR_08720
   KEGG R04859

3. Coenzyme B:coenzyme M:methanophenazine oxidoreductase (MNXR36583_i), EC 1.8.98.1
   coenzyme M + Coenzyme B ⇌ CoM-S-S-CoB(4-)  (intracellular)
   Genes: SELR_17670
   KEGG R09092

4. Cystathionine L-homocysteine-lyase (deaminating) (MNXR14767_i), EC 4.4.1.8
   H2O + cystathionine ⇌ homocysteine zwitterion + NH4(+) + pyruvate  (intracellular)
   Genes: SELR_27840
   KEGG R01285

5. 2-Acetolactate pyruvate-lyase (carboxylating) (MNXR56370_i), EC 2.2.1.6
   pyruvate + 2-Hydroxyethyl-ThPP ⇌ H(+) + 2-acetyllactate + Thiamine diphosphate  (intracellular)
   Genes: SELR_01810 or SELR_01820 or SELR_16410 or SELR_16460
   KEGG R03050, R04672

6. pyruvate:NAD+ 2-oxidoreductase (CoA-acetylating) (MNXR4132_i), EC 1.2.1.-, 1.2.1.51, 1.2.4.1, 1.8.1.4, 2.3.1.12
   CoA + pyruvate + NAD(+) ⇌ NADH(2-) + CO(2) + acetyl-CoA(4-)  (intracellular)
   Genes: SELR_11440
   KEGG R00209

7. Acetyl-CoA:carbon-dioxide ligase (ADP-forming) (MNXR48676_i), EC 6.4.1.2
   acetyl-CoA(4-) + Carboxybiotin-carboxyl-carrier protein ⇌ malonyl-CoA(5-) + Holo-[carboxylase]  (intracellular)
   Genes: SELR_19120
   KEGG R04386

8. biotin-carboxyl-carrier-protein:carbon-dioxide ligase (ADP-forming) (MNXR48675_i), EC 6.3.4.14
   ATP + bicarbonate + Holo-[carboxylase] ⇌ Carboxybiotin-carboxyl-carrier protein + ADP + phosphate  (intracellular)
   Genes: SELR_19120
   KEGG R04385

9. Tetrahydrosarcinapterin + Acetyl-CoA <=> 5-Methyl-H4SPT + CoA + CO (R10219_i), EC 2.3.1.-
   5,6,7,8-tetrahydrosarcinapterin + acetyl-CoA(4-) ⇌ 5-methyltetrahydrosarcinapterin(4-) + CoA + carbon monoxide(1+)  (intracellular)
   Genes: SELR_14500
   KEGG R10219

10. 2-Oxoglutarate dehydrogenase complex (MNXR595_i), EC 1.2.1.52, 1.2.4.2, 1.8.1.4, 2.3.1.61
   CoA + 2-oxoglutarate + NAD(+) ⇌ NADH(2-) + CO(2) + succinyl-CoA(5-)  (intracellular)
   Genes: SELR_02090 or SELR_02100 or SELR_02110 or SELR_02120
   KEGG R08549

11. 2-oxoglutarate:[dihydrolipoyllysine-residue succinyltransferase]-lipoyllysine 2-oxidoreductase (decarboxylating, acceptor-succinylating) (MNXR48458_i), EC 1.2.4.2
   2 H(+) + 2-oxoglutarate + Enzyme N6-(lipoyl)lysine ⇌ CO(2) + [Dihydrolipoyllysine-residue succinyltransferase] S-succinyldihydrolipoyllysine  (intracellular)
   Genes: SELR_02090 or SELR_02100 or SELR_02110 or SELR_02120
   KEGG R01700

12. R09094 (MNXR55423_i)
   H(+) + formate ⇌ CO(2) + H2  (intracellular)
   Genes: SELR_07920
   KEGG R09094

13. RXN-13158.c (MNXR5662_i), EC 1.1.1.85
   NAD(+) + (2R,3S)-3-isopropylmalate(2-) ⇌ NADH(2-) + CO(2) + 4-methyl-2-oxopentanoate  (intracellular)
   Genes: SELR_16420
   KEGG R10052

14. L-Histidinol:NAD+ oxidoreductase (MNXR2968_i), EC 1.1.1.23
   3 H(+) + 2 NADH(2-) + L-histidine zwitterion ⇌ L-histidinol(1+) + H2O + 2 NAD(+)  (intracellular)
   Genes: SELR_15160
   KEGG R01158

15. 3-isopropylmalate dehydratase (MNXR6217_i), EC 4.2.1.33
   (2S)-2-isopropylmalate(2-) ⇌ (2R,3S)-3-isopropylmalate(2-)  (intracellular)
   Genes: SELR_16440 or SELR_16430
   KEGG R10170

16. BIOMASS_REACTION
   glycine + L-tyrosine zwitterion + L-aspartate(1-) + L-lysinium(1+) + L-threonine zwitterion + L-isoleucine zwitterion + L-leucine zwitterion + L-valine zwitterion + L-argininium(1+) + L-asparagine zwitterion + glutamate(1-) + L-glutamine zwitterion + L-proline + L-histidine zwitterion + L-alanine zwitterion + L-serine + L-cysteine zwitterion + L-methionine zwitterion + L-phenylalanine + L-tryptophan zwitterion + AMP + GMP(3-) + CMP + UMP(2-) + dAMP + dGMP(2-) + dCMP(2-) + dTMP + glycogen + ATP → ADP + phosphate + biomass  (biomass)

17. R07465 (MNXR17319_i)
   2-iminoacetate + C15815 + L-tyrosine zwitterion ⇌ 4-methyl-5-(2-phosphonatooxyethyl)thiazole(2-)  (intracellular)
   Genes: SELR_06110
   KEGG R07465

18. R07464 (MNXR17318_i)
   4-methyl-5-(2-phosphonatooxyethyl)thiazole(2-) ⇌ C15815 + 1-deoxy-D-xylulose 5-phosphate(2-) + L-tyrosine zwitterion  (intracellular)
   Genes: SELR_06110 or SELR_04770 or SELR_06120 or SELR_07930
   KEGG R07464